One subsystem of MAG1 (Sahak212/metabolic_models), a genome-scale metabolic model of an organism or community that the file does not name: 33 reactions and 3 genes.

1. Butanoate:CoA ligase (AMP-forming), EC 6.2.1.2, 6.2.1.3
   ATP + CoA + Butyrate => H+ + AMP + PPi + Butyryl-CoA  (cytosol)
   Genes: gnl_Prokka_MAG1_2_134126_135658 or gnl_Prokka_MAG1_2_452931_451399 or gnl_Prokka_MAG1_2_1581717_1583207

2. Palmitate:CoA ligase (AMP-forming), EC 6.2.1.2, 6.2.1.3
   ATP + CoA + Palmitate => H+ + AMP + PPi + Palmitoyl-CoA  (cytosol)
   Genes: gnl_Prokka_MAG1_2_134126_135658 or gnl_Prokka_MAG1_2_452931_451399 or gnl_Prokka_MAG1_2_1581717_1583207

3. FACOAL140(ISO), EC 6.2.1.2, 6.2.1.3
   ATP + CoA + fa1 => AMP + PPi + fa1coa  (cytosol)
   Genes: gnl_Prokka_MAG1_2_134126_135658 or gnl_Prokka_MAG1_2_452931_451399 or gnl_Prokka_MAG1_2_1581717_1583207

4. FACOAL150(anteiso), EC 6.2.1.2, 6.2.1.3
   ATP + CoA + fa4 => AMP + PPi + fa4coa  (cytosol)
   Genes: gnl_Prokka_MAG1_2_134126_135658 or gnl_Prokka_MAG1_2_452931_451399 or gnl_Prokka_MAG1_2_1581717_1583207

5. FACOAL150(ISO), EC 6.2.1.2, 6.2.1.3
   ATP + CoA + fa3 => AMP + PPi + fa3coa  (cytosol)
   Genes: gnl_Prokka_MAG1_2_134126_135658 or gnl_Prokka_MAG1_2_452931_451399 or gnl_Prokka_MAG1_2_1581717_1583207

6. FACOAL160(ISO), EC 6.2.1.2, 6.2.1.3
   ATP + CoA + fa6 => AMP + PPi + fa6coa  (cytosol)
   Genes: gnl_Prokka_MAG1_2_134126_135658 or gnl_Prokka_MAG1_2_452931_451399 or gnl_Prokka_MAG1_2_1581717_1583207

7. FACOAL170(anteiso), EC 6.2.1.2, 6.2.1.3
   ATP + CoA + fa12 => AMP + PPi + fa12coa  (cytosol)
   Genes: gnl_Prokka_MAG1_2_134126_135658 or gnl_Prokka_MAG1_2_452931_451399 or gnl_Prokka_MAG1_2_1581717_1583207

8. FACOAL170(ISO), EC 6.2.1.2, 6.2.1.3
   ATP + CoA + fa11 => AMP + PPi + fa11coa  (cytosol)
   Genes: gnl_Prokka_MAG1_2_134126_135658 or gnl_Prokka_MAG1_2_452931_451399 or gnl_Prokka_MAG1_2_1581717_1583207

9. acyl-coenzyme A ligase, EC 6.2.1.2, 6.2.1.3
   ATP + CoA + Myristic acid => H+ + AMP + PPi + Myristoyl-CoA  (cytosol)
   Genes: gnl_Prokka_MAG1_2_134126_135658 or gnl_Prokka_MAG1_2_452931_451399 or gnl_Prokka_MAG1_2_1581717_1583207

10. fatty-acid-CoA ligase (decanoate transport via vectoral Co-A coupling), EC 6.2.1.2, 6.2.1.3
   ATP [cytosol] + CoA [cytosol] + H+ [extracellular space] + Decanoate [extracellular space] => 2 H+ [cytosol] + AMP [cytosol] + PPi [cytosol] + Decanoyl-CoA [cytosol]
   Genes: gnl_Prokka_MAG1_2_134126_135658 or gnl_Prokka_MAG1_2_452931_451399 or gnl_Prokka_MAG1_2_1581717_1583207

11. fatty-acid-CoA ligase (dodecanoate transport via vectoral Co-A coupling), EC 6.2.1.2, 6.2.1.3
   ATP [cytosol] + CoA [cytosol] + H+ [extracellular space] + ddca [extracellular space] => 2 H+ [cytosol] + AMP [cytosol] + PPi [cytosol] + Lauroyl-CoA [cytosol]
   Genes: gnl_Prokka_MAG1_2_134126_135658 or gnl_Prokka_MAG1_2_452931_451399 or gnl_Prokka_MAG1_2_1581717_1583207

12. fatty-acid-CoA ligase (tetradecanoate transport via vectoral Co-A coupling), EC 6.2.1.2, 6.2.1.3
   ATP [cytosol] + CoA [cytosol] + H+ [extracellular space] + Myristic acid [extracellular space] => 2 H+ [cytosol] + AMP [cytosol] + PPi [cytosol] + Myristoyl-CoA [cytosol]
   Genes: gnl_Prokka_MAG1_2_134126_135658 or gnl_Prokka_MAG1_2_452931_451399 or gnl_Prokka_MAG1_2_1581717_1583207

13. fatty-acid-CoA ligase (tetradecenoate transport via vectoral Co-A coupling), EC 6.2.1.2, 6.2.1.3
   ATP [cytosol] + CoA [cytosol] + H+ [extracellular space] + tetradecenoate [extracellular space] => H+ [cytosol] + AMP [cytosol] + PPi [cytosol] + Tetradecenoyl-CoA [cytosol]
   Genes: gnl_Prokka_MAG1_2_134126_135658 or gnl_Prokka_MAG1_2_452931_451399 or gnl_Prokka_MAG1_2_1581717_1583207

14. fatty-acid-CoA ligase (hexadecanoate transport via vectoral Co-A coupling), EC 6.2.1.2, 6.2.1.3
   ATP [cytosol] + CoA [cytosol] + H+ [extracellular space] + Palmitate [extracellular space] => 2 H+ [cytosol] + AMP [cytosol] + PPi [cytosol] + Palmitoyl-CoA [cytosol]
   Genes: gnl_Prokka_MAG1_2_134126_135658 or gnl_Prokka_MAG1_2_452931_451399 or gnl_Prokka_MAG1_2_1581717_1583207

15. fatty-acid-CoA ligase (hexadecenoate transport via vectoral Co-A coupling), EC 6.2.1.2, 6.2.1.3
   ATP [cytosol] + CoA [cytosol] + H+ [extracellular space] + hexadecenoate [extracellular space] => H+ [cytosol] + AMP [cytosol] + PPi [cytosol] + Hexadecenoyl-CoA [cytosol]
   Genes: gnl_Prokka_MAG1_2_134126_135658 or gnl_Prokka_MAG1_2_452931_451399 or gnl_Prokka_MAG1_2_1581717_1583207

16. fatty-acid-CoA ligase (octadecanoate transport via vectoral Co-A coupling), EC 6.2.1.2, 6.2.1.3
   ATP [cytosol] + CoA [cytosol] + H+ [extracellular space] + ocdca [extracellular space] => 2 H+ [cytosol] + AMP [cytosol] + PPi [cytosol] + strcoa [cytosol]
   Genes: gnl_Prokka_MAG1_2_134126_135658 or gnl_Prokka_MAG1_2_452931_451399 or gnl_Prokka_MAG1_2_1581717_1583207

17. fatty-acid-CoA ligase (octadecenoate transport via vectoral Co-A coupling), EC 6.2.1.2, 6.2.1.3
   ATP [cytosol] + CoA [cytosol] + H+ [extracellular space] + octadecenoate [extracellular space] => H+ [cytosol] + AMP [cytosol] + PPi [cytosol] + Octadecenoyl-CoA [cytosol]
   Genes: gnl_Prokka_MAG1_2_134126_135658 or gnl_Prokka_MAG1_2_452931_451399 or gnl_Prokka_MAG1_2_1581717_1583207

18. fatty-acid-CoA ligase (hexanoate transport via vectoral Co-A coupling), EC 6.2.1.2, 6.2.1.3
   ATP [cytosol] + CoA [cytosol] + H+ [extracellular space] + Hexanoate [extracellular space] => 2 H+ [cytosol] + AMP [cytosol] + PPi [cytosol] + Hexanoyl-CoA [cytosol]
   Genes: gnl_Prokka_MAG1_2_134126_135658 or gnl_Prokka_MAG1_2_452931_451399 or gnl_Prokka_MAG1_2_1581717_1583207

19. fatty-acid-CoA ligase (octanoate transport via vectoral Co-A coupling), EC 6.2.1.2, 6.2.1.3
   ATP [cytosol] + CoA [cytosol] + H+ [extracellular space] + octanoate [extracellular space] => 2 H+ [cytosol] + AMP [cytosol] + PPi [cytosol] + Octanoyl-CoA [cytosol]
   Genes: gnl_Prokka_MAG1_2_134126_135658 or gnl_Prokka_MAG1_2_452931_451399 or gnl_Prokka_MAG1_2_1581717_1583207

20. octanoyl-CoA ligase, EC 6.2.1.2, 6.2.1.3
   ATP + CoA + octanoate => H+ + AMP + PPi + Octanoyl-CoA  (cytosol)
   Genes: gnl_Prokka_MAG1_2_134126_135658 or gnl_Prokka_MAG1_2_452931_451399 or gnl_Prokka_MAG1_2_1581717_1583207

21. fatty-acid--CoA ligase (octadecynoate), EC 6.2.1.2, 6.2.1.3
   ATP + CoA + octadecynoate => AMP + PPi + Octadecynoyl-CoA  (cytosol)
   Genes: gnl_Prokka_MAG1_2_134126_135658 or gnl_Prokka_MAG1_2_452931_451399 or gnl_Prokka_MAG1_2_1581717_1583207

22. acyl-coenzyme A ligase, EC 6.2.1.2, 6.2.1.3
   ATP + CoA + ocdca => H+ + AMP + PPi + strcoa  (cytosol)
   Genes: gnl_Prokka_MAG1_2_134126_135658 or gnl_Prokka_MAG1_2_452931_451399 or gnl_Prokka_MAG1_2_1581717_1583207

23. acyl-coenzyme A ligase, EC 6.2.1.2, 6.2.1.3
   ATP + CoA + ddca => H+ + AMP + PPi + Lauroyl-CoA  (cytosol)
   Genes: gnl_Prokka_MAG1_2_134126_135658 or gnl_Prokka_MAG1_2_452931_451399 or gnl_Prokka_MAG1_2_1581717_1583207

24. fatty-acid--CoA ligase (decanoate), peroxisomal, EC 6.2.1.2, 6.2.1.3
   ATP + CoA + Decanoate => H+ + AMP + PPi + Decanoyl-CoA  (cytosol)
   Genes: gnl_Prokka_MAG1_2_134126_135658 or gnl_Prokka_MAG1_2_452931_451399 or gnl_Prokka_MAG1_2_1581717_1583207

25. fatty-acid--CoA ligase (Iso-C16:1), EC 6.2.1.2, 6.2.1.3
   ATP + CoA + Fatty acid (Iso-C16:1) <=> H+ + AMP + PPi + Iso-C16:1 CoA  (cytosol)
   Genes: gnl_Prokka_MAG1_2_134126_135658 or gnl_Prokka_MAG1_2_452931_451399 or gnl_Prokka_MAG1_2_1581717_1583207

26. fatty-acid--CoA ligase (anteiso-C17:1), EC 6.2.1.2, 6.2.1.3
   ATP + CoA + Fatty acid (Anteiso-C17:1) <=> H+ + AMP + PPi + Anteiso-C17:1 CoA  (cytosol)
   Genes: gnl_Prokka_MAG1_2_134126_135658 or gnl_Prokka_MAG1_2_452931_451399 or gnl_Prokka_MAG1_2_1581717_1583207

27. fatty-acid--CoA ligase (Iso-C17:1), EC 6.2.1.2, 6.2.1.3
   ATP + CoA + Fatty acid (Iso-C17:1) <=> H+ + AMP + PPi + Iso-C17:1 CoA  (cytosol)
   Genes: gnl_Prokka_MAG1_2_134126_135658 or gnl_Prokka_MAG1_2_452931_451399 or gnl_Prokka_MAG1_2_1581717_1583207

28. fatty-acid--CoA ligase (Iso-C14:0), EC 6.2.1.2, 6.2.1.3
   ATP + CoA + fa1 => AMP + PPi + Iso-C14:0 CoA  (cytosol)
   Genes: gnl_Prokka_MAG1_2_134126_135658 or gnl_Prokka_MAG1_2_452931_451399 or gnl_Prokka_MAG1_2_1581717_1583207

29. fatty-acid--CoA ligase (anteiso-C15:0), EC 6.2.1.2, 6.2.1.3
   ATP + CoA + fa4 => AMP + PPi + Anteiso-C15:0 CoA  (cytosol)
   Genes: gnl_Prokka_MAG1_2_134126_135658 or gnl_Prokka_MAG1_2_452931_451399 or gnl_Prokka_MAG1_2_1581717_1583207

30. fatty-acid--CoA ligase (Iso-C15:0), EC 6.2.1.2, 6.2.1.3
   ATP + CoA + fa3 => AMP + PPi + Iso-C15:0 CoA  (cytosol)
   Genes: gnl_Prokka_MAG1_2_134126_135658 or gnl_Prokka_MAG1_2_452931_451399 or gnl_Prokka_MAG1_2_1581717_1583207

31. fatty-acid--CoA ligase (Iso-C16:0), EC 6.2.1.2, 6.2.1.3
   ATP + CoA + fa6 => AMP + PPi + Iso-C16:0 CoA  (cytosol)
   Genes: gnl_Prokka_MAG1_2_134126_135658 or gnl_Prokka_MAG1_2_452931_451399 or gnl_Prokka_MAG1_2_1581717_1583207

32. fatty-acid--CoA ligase (Iso-C17:0), EC 6.2.1.2, 6.2.1.3
   ATP + CoA + fa11 => AMP + PPi + Iso-C17:0 CoA  (cytosol)
   Genes: gnl_Prokka_MAG1_2_134126_135658 or gnl_Prokka_MAG1_2_452931_451399 or gnl_Prokka_MAG1_2_1581717_1583207

33. acyl coa transferase (c18:1(c9)), EC 6.2.1.2, 6.2.1.3
   ATP + CoA + Oleate => H+ + AMP + PPi + cis-octadec-9-enoyl-coa  (cytosol)
   Genes: gnl_Prokka_MAG1_2_134126_135658 or gnl_Prokka_MAG1_2_452931_451399 or gnl_Prokka_MAG1_2_1581717_1583207

Subsystem: phosphatidylcholine acyl editing